One subsystem of Yersinia pestis Pestoides F (ModelSEED/ProjectNotebooks), a genome-scale metabolic model of Yersinia pestis Pestoides F: 4 reactions and 5 genes.
The model file names no subsystems; reactions are grouped by the subsystem or pathway that their identifiers have in BiGG, VMH, KEGG or MetaCyc, so a group may be only a fragment of its pathway.

- 2 Acetyl-CoA <-> Acetoacetyl-CoA + CoA in the cytosol. Acetyl-CoA:acetyl-CoA C-acetyltransferase (EC 2.3.1.9), encoded by peg_2050 or peg_3328.
- (S)-3-Hydroxybutyryl-CoA + NAD <-> Acetoacetyl-CoA + H+ + NADH in the cytosol. (S)-3-Hydroxybutanoyl-CoA:NAD+ oxidoreductase (EC 1.1.1.211, 1.1.1.35), encoded by peg_2049 or peg_3327.
- (S)-3-Hydroxybutyryl-CoA <-> (R)-3-Hydroxybutanoyl-CoA in the cytosol. (S)-3-Hydroxybutanoyl-CoA 3-epimerase (EC 5.1.2.3), encoded by peg_2049 or peg_3327.
- (S)-3-Hydroxybutyryl-CoA <-> H2O + Crotonyl-CoA in the cytosol. (S)-3-Hydroxybutanoyl-CoA hydro-lyase (EC 4.2.1.-, 4.2.1.17, 4.2.1.55), encoded by peg_2049 or peg_1584 or peg_3327.

Genes: peg_2050, peg_3328, peg_2049, peg_3327, peg_1584

Subsystem: Fatty Acid Degradation